One subsystem of AGORA2 Pseudomonas aeruginosa PAO1, a genome-scale metabolic model of Pseudomonas aeruginosa PAO1, version 2.01: 50 reactions and 48 genes.
Reactions are grouped by the subsystem they have in other AGORA2 strains.

reaction | equation | compartment | EC | gene rule | PMID
Atrazine: acetone transferase | 2 Atrazine + O2 ⇌ 2 Acetone + 2 Deisopropylatrazine | cytoplasm | - | WP_003083349.1 | -
Deethylatrazine monooxygenase | 2 Deethylatrazine + O2 ⇌ 2 Acetone + 2 Deisopropyldeethylatrazine | cytoplasm | - | WP_003083349.1 | -
Deisopropylatrazine monooxygenase | 2 Deisopropylatrazine + O2 ⇌ 2 Acetaldehyde + 2 Deisopropyldeethylatrazine | cytoplasm | - | WP_003083349.1 | -
Atrazine: Deethylatrazine methyltransferase | 2 Atrazine + O2 ⇌ 2 Acetaldehyde + 2 Deethylatrazine | cytoplasm | - | WP_003083349.1 | -
alcophosphamide:NAD+ oxidoreductase | Aldophosphamide + H+ + NADH ⇌ Alcophosphamide + NAD+ | cytoplasm | - | DW52_RS0111275 or WP_003113628.1 or DW52_RS0112035 or DW52_RS0112970 or WP_003113749.1 or DW52_RS0129780 or DW52_RS0131085 | -
N(alpha)-Benzyloxycarbonyl-L-leucine urethanehydrolase | N(alpha)-Benzyloxycarbonyl-L-leucine + H2O + H+ ⇌ Hydroxymethylbenzene|Phenylcarbinol|Phenylmethanol|Benzenemethanol|alpha-Hydroxytoluene|Benzyl alcohol + CO2 + L-leucine | cytoplasm | - | WP_003095940.1 or DW52_RS0129235 | -
toluene, ferredoxin:oxygen oxidoreductase | Hydroxymethylbenzene|Phenylcarbinol|Phenylmethanol|Benzenemethanol|alpha-Hydroxytoluene|Benzyl alcohol + Oxidized ferredoxin + H2O ⇌ Reduced ferredoxin + O2 + Toluene | cytoplasm | - | WP_003083349.1 | -
2-carboxybenzaldehyde dehydrogenase | H2O + NAD+ + o-Formylbenzoic acid ⇌ 2 H+ + NADH + Phthalate | cytoplasm | - | WP_003111187.1 or DW52_RS0118020 | -
Cyclohexylamine:oxygen oxidoreductase (deaminating) | Cyclohexylamine + H2O + O2 → Cyclohexanone + Hydrogen peroxide + Ammonium | cytoplasm | - | DW52_RS0104345 or WP_003114182.1 | -
cyclohexane-1,2-dione acylhydrolase (decyclizing) | 6-Oxohexanoate + H+ ⇌ Cyclohexan-1,2-dione + H2O | cytoplasm | - | WP_047696463.1 or DW52_RS0111365 or DW52_RS0114210 | -
Acetyl-CoA:chloramphenicol O3-acetyltransferase | Acetyl-CoA + Chloramphenicol ⇌ Chloramphenicol 3-acetate + CoA | cytoplasm | - | DW52_RS0102265 or WP_003084535.1 | -
Cyanohydrin benzaldehyde-lyase | Cyanohydrin ⇌ hydrogen cyanide + Ketone | cytoplasm | - | WP_003113440.1 | -
Cyclohexane Reductase (NADH) | Cyclohexane + H+ + NADH + O2 → Cyclohexanol + H2O + NAD+ | cytoplasm | - | WP_003083349.1 | -
cyclic-imide amidohydrolase (decyclicizing) | H2O + 2,5-Pyrroledione ⇌ H+ + Maleamate | cytoplasm | - | DW52_RS0102565 | -
cis-2-Chloro-4-carboxymethylenebut-2-en-1,4-olide cis-trans-isomerase | cis-2-Chlorodienelactone ⇌ trans-2-Chlorodienelactone | cytoplasm | - | DW52_RS0114230 | -
4-chlorophenol,NADPH:oxygen oxidoreductase (6-hydroxylating) | H+ + NADPH + O2 + Parachlorophenol → 4-Chlorocatechol + H2O + NADP+ | cytoplasm | - | DW52_RS0108720 or DW52_RS0111900 | -
cis-3-Chloro-2-propene-1-ol:NAD+ oxidoreductase | cis-3-Chloro-2-propene-1-ol + NAD+ ⇌ cis-3-Chloroallyl aldehyde + H+ + NADH | cytoplasm | - | DW52_RS0112035 or WP_003113628.1 or DW52_RS0112970 or DW52_RS0111275 or WP_003113749.1 or DW52_RS0131085 or DW52_RS0129780 | -
Malonyl-CoA:3,4-dichloroaniline N-malonyltransferase | 3,4-Dichloroaniline + Malonyl-CoA ⇌ N-(3,4-Dichlorophenyl)-malonamate + CoA | cytoplasm | - | DW52_RS0127765 | -
Dichloromethane chloride-lyase (chloride-hydrolysing) | Dichloromethane + H2O ⇌ 2 Hydrochloric Acid + formaldehyde | cytoplasm | - | DW52_RS0130230 or WP_003114341.1 or DW52_RS0118575 or DW52_RS0121515 | -
formaldehyde:NAD+ oxidoreductase (mycothiol-formylating) | formaldehyde + Mycothiol + NAD+ ⇌ H+ + NADH + S-Formylmycothiol | cytoplasm | - | WP_003111187.1 or DW52_RS0118020 | -
2,4-dichlorophenol,NADPH:oxygen oxidoreductase(6-hydroxylating) | 2,4-Dichlorophenol + H+ + NADPH + O2 → 3,5-Dichlorocatechol + H2O + NADP+ | cytoplasm | - | DW52_RS0108720 or DW52_RS0111900 | -
2,4-dihydroxyacetophenone oxidoreductase (C-C-bond-cleaving) | 2,4-Dihydroxyacetophenone + O2 ⇌ 4-hydroxybenzoate + Formate + 2 H+ | cytoplasm | - | DW52_RS0123555 or WP_047697375.1 | -
5,6-dihydro-5-fluorouracil amidohydrolase | 5,6-Dihydro-5-fluorouracil + H2O ⇌ alpha-Fluoro-beta-ureidopropionic acid + H+ | cytoplasm | - | DW52_RS0123650 or DW52_RS0131565 | -
5-deoxy-5-fluorocytidine aminohydrolase | 5-Deoxy-5-fluorocytidine + H2O + H+ ⇌ 5-Deoxy-5-fluorouridine + Ammonium | cytoplasm | - | DW52_RS0110120 | -
ATP:5-fluorodeoxyuridine 5-phosphotransferase | 5-Fluorodeoxyuridine + ATP ⇌ 5-Fluorodeoxyuridine monophosphate + ADP | cytoplasm | - | WP_003112412.1 | -
5-fluorouridine monophosphate:diphosphate phospho-alpha-D-ribosyl-transferase | 5-Fluorouracil + H+ + 5-Phospho-alpha-D-ribose 1-diphosphate ⇌ 5-Fluorouridine monophosphate + Diphosphate | cytoplasm | - | DW52_RS0117960 or WP_003091383.1 | -
ATP:guanidinoethyyl-methyl-phosphate phosphotransferase | ATP + Guanidinoethyl methyl phosphate ⇌ ADP + H+ + N-Phosphoguanidinoethyl methyl phosphate | cytoplasm | - | DW52_RS0130075 | -
Trichloroethanol:NAD+ Oxidoreductase | Chloral Hydrate + H+ + NADH → Trichloroethanol + H2O + NAD+ | cytoplasm | 1.1.1.1 | DW52_RS0111275 or DW52_RS0112035 or WP_003113628.1 or DW52_RS0112970 or DW52_RS0129780 or WP_003113749.1 or DW52_RS0131085 | -
4-Hydroxymethylsalicylaldehyde: NAD+ Oxidoreductase | 2-Hydroxy-4-hydroxymethyl-benzaldehyde + H2O + NAD+ ⇌ 4-Hydroxymethylsalicylate + 2 H+ + NADH | cytoplasm | - | DW52_RS0118020 or WP_003111187.1 | -
1-Hydroxy-2-naphthaldehyde: NAD+ Oxidoreductase | 1-Hydroxy-2-naphthaldehyde + H2O + NAD+ ⇌ 1-Hydroxy-2-naphthoate + 2 H+ + NADH | cytoplasm | - | WP_003111187.1 or DW52_RS0118020 | -
2-hydroxy-6-oxocyclohexane-1-carbonyl-CoA hydrolase (decyclizing) | 6-Oxo-2-hydroxycyclohexane-1-carboxyl-CoA + H2O ⇌ 3-Hydroxypimelyl-CoA + H+ | cytoplasm | - | DW52_RS0120930 | -
4-hydroxy-5-phenyltetrahydro-1,3-oxazin-2-one:NAD+ oxidoreductase | 4-Hydroxy-5-phenyltetrahydro-1,3-oxazin-2-one + NAD+ ⇌ 5-Phenyl-1,3-oxazinane-2,4-dione + H+ + NADH | cytoplasm | - | WP_003113749.1 or DW52_RS0131085 or DW52_RS0129780 or DW52_RS0111275 or DW52_RS0112970 or WP_003113628.1 or DW52_RS0112035 | -
3-Isopropylbut-3-enoyl-CoA thioesterase | 3-Isopropylbut-3-enoyl-CoA + H2O ⇌ 3-Isopropylbut-3-enoic acid + CoA + 2 H+ | cytoplasm | - | DW52_RS0120930 | -
2-Ketocyclohexane-1-carboxyl-CoA Hydrolase | 2-Oxocyclohexane-1-carbonyl-CoA + H2O ⇌ 2 H+ + Pimeloyl-CoA | cytoplasm | - | DW52_RS0120930 | -
ATP:5-methyldeoxycytidine-5-phosphate phosphotransferase | ATP + Deoxy-5-methylcytidylate ⇌ 5-Methyldeoxycytidine diphosphate + ADP | cytoplasm | - | WP_003092391.1 | -
Methylenediurea aminohydrolase | 2 H2O + 2 H+ + Methylenediurea ⇌ CO2 + N-(Hydroxymethyl)urea + 2 Ammonium | cytoplasm | - | WP_003114681.1 or DW52_RS0108600 | -
Methylenediurea aminohydrolase | H2O + Methylenediurea ⇌ N-(Carboxyaminomethyl)urea + Ammonium | cytoplasm | - | DW52_RS0108600 or WP_003114681.1 | -
3-Methylsalicylaldehyde: NAD+ Oxidoreductase | H2O + 2-Hydroxy-3-methylbenzaldehyde + NAD+ ⇌ 3-Methylsalicylate + 2 H+ + NADH | cytoplasm | - | DW52_RS0118020 or WP_003111187.1 | -
narbomycin,reduced ferredoxin:oxygen oxidoreductase (pikromycin-forming) | H+ + NADPH + Narbomycin + O2 → H2O + NADP+ + Pikromycin | cytoplasm | - | WP_003112685.1 | -
1-Naphthaldehyde: NAD+ Oxidoreductase | 1-Naphthaldehyde + H2O + NAD+ ⇌ alpha-Naphthoic acid + 2 H+ + NADH | cytoplasm | - | DW52_RS0118020 or WP_003111187.1 | -
2-Naphthaldehyde: NAD+ Oxidoreductase | 2-Naphthaldehyde + H2O + NAD+ ⇌ beta-Naphthoic acid + 2 H+ + NADH | cytoplasm | - | WP_003111187.1 or DW52_RS0118020 | -
NADH:4-nitroquinoline-N-oxide oxidoreductase | 4-Nitroquinoline 1-oxide + 2 H+ + 2 NADH ⇌ 4-Hydroxyaminoquinoline N-oxide + H2O + 2 NAD+ | cytoplasm | - | DW52_RS0119600 | -
NADPH:4-nitroquinoline-N-oxide oxidoreductase | 4-Nitroquinoline 1-oxide + 2 H+ + 2 NADPH ⇌ 4-Hydroxyaminoquinoline N-oxide + H2O + 2 NADP+ | cytoplasm | - | DW52_RS0119600 | -
Penicillin hydrolase | H2O + Penicillin ⇌ H+ + Penicilloic acid | cytoplasm | - | DW52_RS0131565 or DW52_RS0123650 | -
Penicillin G Hydrolase | H2O + Penicillin G → Benzylpenicilloic acid + H+ | cytoplasm | - | DW52_RS0131565 or DW52_RS0123650 | -
Paraoxon Hydrolase | H2O + Paraoxon ⇌ 4-nitrophenolate + Diethylphosphoric acid + H+ | cytoplasm | - | WP_003112369.1 or DW52_RS0107430 | -
Parathion Hydrolase | H2O + Parathion ⇌ 4-nitrophenolate + Diethylthiophosphoric acid + H+ | cytoplasm | - | DW52_RS0107430 or WP_003112369.1 | -
2-phenyl-1,3-propanediol monocarbamate:NAD+ oxidoreductase | 2-Phenyl-1,3-propanediol monocarbamate + NAD+ ⇌ 3-Carbamoyl-2-phenylpropionaldehyde + H+ + NADH | cytoplasm | - | DW52_RS0112035 or WP_003113628.1 or DW52_RS0112970 or DW52_RS0111275 or WP_003113749.1 or DW52_RS0129780 or DW52_RS0131085 | -
trans-3-Chloro-2-propene-1-ol:NAD+ oxidoreductase | NAD+ + trans-3-Chloro-2-propene-1-ol ⇌ H+ + NADH + trans-3-Chloroallyl aldehyde | cytoplasm | - | DW52_RS0131085 or WP_003113749.1 or DW52_RS0129780 or DW52_RS0112970 or WP_003113628.1 or DW52_RS0112035 or DW52_RS0111275 | -
ATP:viomycin O-phosphotransferase | ATP + Viomycin ⇌ ADP + H+ + O-Phosphoviomycin | cytoplasm | - | DW52_RS0120805 or WP_003092226.1 | -

Genes: WP_003083349.1, DW52_RS0111275, WP_003113628.1, DW52_RS0112035, DW52_RS0112970, WP_003113749.1, DW52_RS0129780, DW52_RS0131085, WP_003095940.1, DW52_RS0129235, WP_003111187.1, DW52_RS0118020, DW52_RS0104345, WP_003114182.1, WP_047696463.1, DW52_RS0111365, DW52_RS0114210, DW52_RS0102265, WP_003084535.1, WP_003113440.1, DW52_RS0102565, DW52_RS0114230, DW52_RS0108720, DW52_RS0111900, DW52_RS0127765, DW52_RS0130230, WP_003114341.1, DW52_RS0118575, DW52_RS0121515, DW52_RS0123555, WP_047697375.1, DW52_RS0123650, DW52_RS0131565, DW52_RS0110120, WP_003112412.1, DW52_RS0117960, WP_003091383.1, DW52_RS0130075, DW52_RS0120930, WP_003092391.1, WP_003114681.1, DW52_RS0108600, WP_003112685.1, DW52_RS0119600, WP_003112369.1, DW52_RS0107430, DW52_RS0120805, WP_003092226.1

Subsystem: Xenobiotics metabolism